EMBL GEMs Corynebacterium provencense SN15: genome-scale metabolic model of Corynebacterium provencense SN15
Built automatically with CarveMe from the RefSeq genome (Machado et al. 2018, PMID 30192979).

The model has 1254 reactions, 907 metabolites and 664 genes. Metabolites by compartment: cytosol 649, extracellular space 147, periplasm 111.
The model file names no subsystems; reactions are grouped by the subsystem or pathway that their identifiers have in BiGG, VMH, KEGG or MetaCyc, so a group may be only a fragment of its pathway.

Subsystems (reactions, genes):
- Exchange and demand reactions: 148, 0
- Cofactor and Prosthetic Group Biosynthesis: 103, 91
- Transport, Inner Membrane: 94, 59
- Transport: 93, 81
- Nucleotide Salvage Pathway: 71, 42
- Alternate Carbon Metabolism: 57, 36
- Cell Envelope Biosynthesis: 55, 32
- Glycerophospholipid metabolism: 45, 8
- Membrane Lipid Metabolism: 44, 12
- Transport, extracellular: 36, 24
- Transport, Outer Membrane Porin: 34, 0
- Inorganic Ion Transport and Metabolism: 33, 16
- Arginine and proline metabolism: 30, 27
- Purine and Pyrimidine Biosynthesis: 21, 20
- Methionine Metabolism: 20, 15
- Reactions with no subsystem: 20, 12
- Tyrosine, Tryptophan, and Phenylalanine Metabolism: 19, 15
- Glycolysis / Gluconeogenesis: 17, 24
- Histidine metabolism: 16, 16
- Oxidative Phosphorylation: 15, 28
- Valine, leucine, and isoleucine metabolism: 14, 11
- Threonine and Lysine Metabolism: 12, 13
- Folate Metabolism: 12, 9
- Citric Acid Cycle: 11, 13
- Glycine and Serine Metabolism: 9, 13
- Pyruvate metabolism: 8, 6
- Cysteine Metabolism: 8, 13
- Redox Metabolism: 8, 10
- Nitrogen metabolism: 8, 7
- Phosphate and sulfur: 8, 2
- Pentose phosphate pathway: 8, 7
- 4 hydroxyphenylacetate catabolism: 7, 5
- Alanine and Aspartate Metabolism: 7, 7
- Transport, Outer Membrane: 7, 0
- Carbohydrates and related molecules: 6, 4
- Sulfur metabolism: 6, 4
- Anaplerotic Reactions: 6, 8
- Methylglyoxal Metabolism: 5, 5
- Polyprenyl Metabolism: 5, 1
- Fatty Acid Metabolism: 5, 4
- Glutamate metabolism: 5, 5
- Lipids: 4, 1
- Butanoate metabolism: 4, 3
- Amino acids and related molecules: 4, 2
- Energy Metabolism: 4, 3
- Tyrosine metabolism: 3, 1
- Fatty Acid Degradation: 3, 6
- Vitamins and Cofactor Biosynthesis: 3, 2
- TCA cycle: 3, 4
- Glycerolipid metabolism: 3, 4
- Sterol Biosynthesis: 3, 1
- Fatty acid activation: 3, 5
- Membrane bioenergetics: 3, 2
- Galactose metabolism: 3, 1
- Amino Acid Metabolism: 3, 5
- Nucleotide Metabolism: 2, 2
- Other Amino Acid Metabolism: 2, 2
- Glycine, serine and threonine metabolism: 2, 3
- Starch and sucrose metabolism: 2, 2
- Aromatic Compound degradation: 2, 1
- Purine metabolism: 2, 1
- Folate biosynthesis: 2, 1
- Riboflavin metabolism: 2, 2
- Central Metabolism: 2, 5
- Glucan Metabolism: 2, 1
- Glyoxylate and dicarboxylate metabolism: 2, 3
- Channel-type facilitator: 2, 3
- Biomass and maintenance functions: 2, 3
- Gluconeogenesis: 2, 1
- Respiration: 2, 1
- Xylan Metabolism: 2, 1
- Ubiquinone and other terpenoid-quinone biosynthesis: 1, 0
- Urea cycle and metabolism of amino groups: 1, 1
- Aminosugars metabolism: 1, 1
- Carbohydrate Metabolism: 1, 1
- Transport of unknown mechanism: 1, 0
- Coenzymes and prosthetic groups: 1, 1
- IMP Biosynthesis: 1, 3
- Murein Recycling: 1, 1
- Ubiquinone Biosynthesis: 1, 1
- Alternate Carbon and Nitrogen source, Amines and Polyamines Metabolism: 1, 2
- Cellulose Metabolism: 1, 0
- Pyrimidine metabolism: 1, 1
- Secondary transporters: 1, 0
- UTP/CTP de novo Synthesis: 1, 1
- Methane metabolism: 1, 2
- Photosynthesis: 1, 0
- One carbon pool by folate: 1, 1
- Glyoxylate Metabolism: 1, 1
- Calvin cycle/Pentose phosphate pathway: 1, 1
- Terpenoid backbone biosynthesis: 1, 0
- Glycine, serine, alanine, and threonine metabolism: 1, 1
- Laminarine Metabolism: 1, 1
- Fructose and mannose metabolism: 1, 1
- Inositol phosphate metabolism: 1, 1
- 1 2 Propanediol Catabolism: 1, 0
- NAD Metabolism: 1, 1
- Nicotinate and nicotinamide metabolism: 1, 1
- Other: 1, 0
- Nitrite metabolism: 1, 1
- Photorespiration/Glyoxylate Degredation: 1, 0
- CoA Biosynthesis: 1, 1
- Raffinose Metabolism: 1, 1
- Nucleotides: 1, 2
- Cofactor Metabolism: 1, 1
- Alanine, aspartate and glutamate metabolism: 1, 0
- Oxidoreduction of electron transfer metabolites: 1, 1
- SUC transport: 1, 0
- Cofactor and Prosthetic Group Metabolism: 1, 4
- Tryptophan metabolism: 1, 1
- UREA CYCLE: 1, 3

Biomass reaction Biomass reaction: 0.000215957 10-Formyltetrahydrofolate + 0.497466 L-Alanine + 0.000215957 S-Adenosyl-L-methionine + 0.286451 L-Arginine + 0.233442 L-Asparagine + 0.233442 L-Aspartate + 52.4155 ATP + 0.00504062 Calcium + 0.00504062 Chloride + 0.000557809 Coenzyme A + 9.68419e-05 Co2+ + 0.129292 CTP + 0.000686609 Cu2+ + 0.0886878 L-Cysteine + 0.0253397 DATP + 0.0261638 DCTP + 0.0261638 DGTP + 0.0253397 DTTP + 0.000215957 Flavin adenine dinucleotide oxidized + 0.00650293 Fe2+ + 0.00756142 Fe3+ + 0.254849 L-Glutamine + 0.254849 L-Glutamate + 0.59329 Glycine + 0.208303 GTP + 47.0666 H2O + 0.0917461 L-Histidine + 0.281354 L-Isoleucine + 0.189029 Potassium + 0.436303 L-Leucine + 0.332324 L-Lysine + 0.148832 L-Methionine + 0.00840103 Magnesium + 0.000215957 5,10-Methylenetetrahydrofolate + 0.000669178 Mn2+ + 9.68419e-05 Menaquinol 8 + 0.00177318 Nicotinamide adenine dinucleotide + 0.000432883 Nicotinamide adenine dinucleotide phosphate + 0.179414 L-Phenylalanine + 0.214074 L-Proline + 0.000215957 Pyridoxal 5'-phosphate + 0.000215957 Riboflavin + 0.208977 L-Serine + 0.004201 Sulfate + 0.000215957 5,6,7,8-Tetrahydrofolate + 0.000215957 Thiamine diphosphate + 0.245675 L-Threonine + 0.0550478 L-Tryptophan + 0.133541 L-Tyrosine + 0.0968419 Undecaprenyl-diphospho-N-acetylmuramoyl-(N-acetylglucosamine)-L-ala-D-glu-meso-2,6-diaminopimeloyl-D-ala-D-ala + 0.139553 UTP + 0.409798 L-Valine + 0.000330231 Zinc => 52.2462 ADP + 52.2462 H+ + 52.242 Phosphate + 0.749462 Diphosphate